Cardiolipin Biosynthesis CL(10:0/a-17:0/a-21:0/i-24:0) (SMP0602136)

Organism: Rattus norvegicus
Category: Metabolite Pathway / Metabolic
Propagated by homology from SMP0180007

Description:
Cardiolipin (CL) is an important component of the inner mitochondrial membrane where it constitutes about 20% of the total lipid composition. It is essential for the optimal function of numerous enzymes that are involved in mitochondrial energy metabolism (Wikipedia). Cardiolipin biosynthesis occurs mainly in the mitochondria, but there also exists an alternative synthesis route for CDP-diacylglycerol that takes place in the endoplasmic reticulum. This second route may supplement this pathway. All membrane-localized enzymes are coloured dark green in the image. First, dihydroxyacetone phosphate (or glycerone phosphate) from glycolysis is used by the cytosolic enzyme glycerol-3-phosphate dehydrogenase [NAD(+)] to synthesize sn-glycerol 3-phosphate. Second, the mitochondrial outer membrane enzyme glycerol-3-phosphate acyltransferase esterifies an acyl-group to the sn-1 position of sn-glycerol 3-phosphate to form 1-acyl-sn-glycerol 3-phosphate (lysophosphatidic acid or LPA). Third, the enzyme 1-acyl-sn-glycerol-3-phosphate acyltransferase converts LPA into phosphatidic acid (PA or 1,2-diacyl-sn-glycerol 3-phosphate) by esterifying an acyl-group to the sn-2 position of the glycerol backbone. PA is then transferred to the inner mitochondrial membrane to continue cardiolipin synthesis. Fourth, magnesium-dependent phosphatidate cytidylyltransferase catalyzes the conversion of PA into CDP-diacylglycerol. Fifth, CDP-diacylglycerol--glycerol-3-phosphate 3-phosphatidyltransferase synthesizes phosphatidylglycerophosphate (PGP). Sixth, phosphatidylglycerophosphatase and protein-tyrosine phosphatase dephosphorylates PGP to form phosphatidylglycerol (PG). Last, cardiolipin synthase catalyzes the synthesis of cardiolipin by transferring a phosphatidyl group from a second CDP-diacylglycerol to PG. It requires a divalent metal cation cofactor.

References:
PMID 15057822, PMID 22673903, PMID 15489334, PMID 15632090